Arginine and proline metabolism in Escherichia sp. 3_2_53FAA
Subsystem of AGORA 1.03 Escherichia sp. 3_2_53FAA, a genome-scale metabolic model of Escherichia sp. 3_2_53FAA. It holds 33 reactions and 36 genes.

- 5-Deoxyadenosine + H2O → 5-deoxyribose + Adenine in the cytosol. 5-deoxyadenosine nuclosidase, no gene assigned.
- trans-Aconitate + S-Adenosyl-L-methionine → E-3-carboxy-2-pentenedioate 6-methyl ester + S-Adenosyl-L-homocysteine in the cytosol. Trans-aconitate methyltransferase (EC 2.1.1.144), encoded by 469598.5.peg.1808.
- N(2)-acetyl-L-ornithine + 2-Oxoglutarate ⇌ 2-acetamido-5-oxopentanoate + L-glutamate(1-) in the cytosol. acetylornithine transaminase (EC 2.6.1.11), encoded by 469598.5.peg.1363 or 469598.5.peg.2010 or 469598.5.peg.4139.
- ATP + L-glutamate(1-) → ADP + L-Glutamate 5-phosphate in the cytosol. glutamate 5-kinase (EC 2.7.2.11), encoded by 469598.5.peg.703.
- L-Glutamate 5-phosphate + H+ + NADPH ⇌ L-Glutamate 5-semialdehyde + NADP+ + phosphate in the cytosol. Glutamate-5-semialdehyde dehydrogenase, reversible, encoded by 469598.5.peg.702.
- N(2)-acetyl-L-ornithine + L-glutamate(1-) ⇌ N-acetyl-L-glutamate(2-) + Ornithine in the cytosol. ornithine transacetylase (EC 2.3.1.35), encoded by 469598.5.peg.4706.
- N-acetyl-L-glutamate(2-) + ATP → N-acetyl-L-gamma-glutamyl phosphate(3-) + ADP in the cytosol. acetylglutamate kinase (EC 2.7.2.8), encoded by 469598.5.peg.4708.
- S-Adenosyl-L-methionine + H+ ⇌ S-Adenosylmethioninamine + CO2 in the cytosol. Adenosylmethionine decarboxylase, encoded by 469598.5.peg.3909.
- Allophanate + H2O + 3 H+ → 2 CO2 + 2 Ammonium in the cytosol. allophanate hydrolase (EC 3.5.1.54), encoded by 469598.5.peg.301 and 469598.5.peg.302.
- L-argininium(1+) + H2O → L-citrulline + Ammonium in the cytosol. Arginine deiminase, encoded by 469598.5.peg.3528.
- L-argininium(1+) + H+ → agmatinium(2+) + CO2 in the cytosol. arginine decarboxylase (EC 4.1.1.19), encoded by 469598.5.peg.1572 or 469598.5.peg.3701 or 469598.5.peg.4049.
- agmatinium(2+) + H2O → Putrescine + Urea in the cytosol. agmatinase (EC 3.5.3.11), encoded by 469598.5.peg.1574.
- 2-Oxoglutarate + Putrescine → 4-Aminobutanal + L-glutamate(1-) in the cytosol. Putrescine Transaminase (EC 2.6.1.29, 2.6.1.82), encoded by 469598.5.peg.1133.
- L-argininium(1+) + Succinyl-CoA → CoA + H+ + N2-Succinyl-L-arginine in the cytosol. Arginine succinyltransferase (EC 2.3.1.109), encoded by 469598.5.peg.2009.
- 2 H2O + 2 H+ + N2-Succinyl-L-arginine → CO2 + 2 Ammonium + N2-Succinyl-L-ornithine in the cytosol. Succinylarginine dihydrolase (EC 3.5.3.23), encoded by 469598.5.peg.2007.
- 2-Oxoglutarate + N2-Succinyl-L-ornithine → L-glutamate(1-) + N2-Succinyl-L-glutamate 5-semialdehyde in the cytosol. Succinylornithine transaminase (EC 2.6.1.81), encoded by 469598.5.peg.2010.
- H2O + NAD+ + N2-Succinyl-L-glutamate 5-semialdehyde → 2 H+ + NADH + N2-Succinyl-L-glutamate in the cytosol. Succinylglutamic semialdehyde dehydrogenase (EC 1.2.1.71), encoded by 469598.5.peg.2008.
- H2O + N2-Succinyl-L-glutamate → L-glutamate(1-) + Succinate in the cytosol. Succinylglutamate desuccinylase (EC 3.5.1.96), encoded by 469598.5.peg.2006.
- ATP + CO2 + Ammonium → ADP + Carbamoyl phosphate + 2 H+ in the cytosol. Carbamate kinase, encoded by 469598.5.peg.3527 or 469598.5.peg.454 or 469598.5.peg.4798 or 469598.5.peg.648.
- N(2)-acetyl-L-ornithine + Carbamoyl phosphate → N-Acetyl-L-citrulline + phosphate in the cytosol. N-acetylornithine carbamoyltransferase, encoded by 469598.5.peg.3526 or 469598.5.peg.3531.
- 2-Oxoglutarate + erythro-4-hydroxy-L-glutamate(1-) → 4-hydroxy-2-oxoglutarate(2-) + L-glutamate(1-) in the cytosol. L-Erythro-4-Hydroxyglutamate:2-Oxoglutarate Aminotransferase (EC 2.6.1.23), encoded by 469598.5.peg.65.
- 4-hydroxy-2-oxoglutarate(2-) ⇌ glyoxylate + pyruvate in the cytosol. 2-dehydro-3-deoxy-phosphogluconate aldolase (EC 4.1.3.16, 4.1.3.42), encoded by 469598.5.peg.2116.
- 5-Methylthioadenosine + H2O → 5-Methylthio-D-ribose + Adenine in the cytosol. methylthioadenosine nucleosidase (EC 3.2.2.16, 3.2.2.9), encoded by 469598.5.peg.3950.
- 5-Methylthio-D-ribose + ATP → 5-Methylthio-5-deoxy-D-ribose 1-phosphate + ADP + H+ in the cytosol. 5-methylthioribose kinase (EC 2.7.1.100), encoded by 469598.5.peg.3620.
- 5-Methylthio-5-deoxy-D-ribose 1-phosphate ⇌ 5-Methylthio-5-deoxy-D-ribulose 1-phosphate in the cytosol. 5-Methylthioribose-1-Phosphate Isomerase (EC 5.3.1.23), encoded by 469598.5.peg.3621.
- NADP+ + L-proline ⇌ 1-Pyrroline-5-carboxylate + 2 H+ + NADPH in the cytosol. L-ProlineNADP+ 5-oxidoreductase, encoded by 469598.5.peg.598.
- NAD+ + L-proline → 1-Pyrroline-5-carboxylate + 2 H+ + NADH in the cytosol. L-ProlineNAD+ 5-Oxidoreductase (EC 1.5.1.2, 1.5.99.8), encoded by 469598.5.peg.598.
- FAD + L-proline → 1-Pyrroline-5-carboxylate + FADH2 + H+ in the cytosol. Proline Dehydrogenase (EC 1.5.-.-, 1.5.99.8), encoded by 469598.5.peg.925.
- trans-4-hydroxy-L-proline + FAD ⇌ L-1-Pyrroline-3-hydroxy-5-carboxylate + FADH2 + H+ in the cytosol. Proline dehydrogenase (trans-4-Hydroxy-L-proline), encoded by 469598.5.peg.925.
- Glutathionylspermidine + H2O → Reduced glutathione + Spermidine in the cytosol. Glutathionylspermidine amidase (EC 3.5.1.-, 3.5.1.78), encoded by 469598.5.peg.1230.
- ATP + Reduced glutathione + Spermidine → ADP + Glutathionylspermidine + H+ + phosphate in the cytosol. Glutathionylspermidine synthetase (EC 6.3.1.8, 6.3.1.9), encoded by 469598.5.peg.1230.
- Acetyl-CoA + Spermidine → N(1)-acetylspermidinium(2+) + CoA + H+ in the cytosol. Spermidine acetyltransferase (EC 2.3.1.57), encoded by 469598.5.peg.1843.
- Acetyl-CoA + Spermidine → CoA + H+ + N(8)-acetylspermidinium(2+) in the cytosol. Spermidine acetyltransferase (N8) (EC 2.3.1.57, 2.6.1.29), encoded by 469598.5.peg.1843.

Genes: 469598.5.peg.4708, 469598.5.peg.3526, 469598.5.peg.3531, 469598.5.peg.1808, 469598.5.peg.1363, 469598.5.peg.2010, 469598.5.peg.4139, 469598.5.peg.3909, 469598.5.peg.1574, 469598.5.peg.301, 469598.5.peg.302, 469598.5.peg.3528, 469598.5.peg.1572, 469598.5.peg.3701, 469598.5.peg.4049, 469598.5.peg.2009, 469598.5.peg.3527, 469598.5.peg.454, 469598.5.peg.4798, 469598.5.peg.648, 469598.5.peg.2116, 469598.5.peg.65, 469598.5.peg.702, 469598.5.peg.703, 469598.5.peg.1230, 469598.5.peg.3950, 469598.5.peg.3621, 469598.5.peg.3620, 469598.5.peg.4706, 469598.5.peg.598, 469598.5.peg.925, 469598.5.peg.1133, 469598.5.peg.2007, 469598.5.peg.2006, 469598.5.peg.2008, 469598.5.peg.1843